Model Exported from COBRA Toolbox (emilpaulitz/PCM): sulfur assimilation
Organism: an organism or community that the file does not name
3 reactions and 7 genes.

1. APS reductase (APSR_h), EC 1.8.4.9
   2 Glutathione + Adenosine 5-phosphosulfate => Adenosine 5-monophosphate + 2 H+, proton + Sulfite + Glutathione disulfide  (chloroplast)
   Genes: ATws_4_1G55480 or ATws_4_4G14630 or ATws_4_4G29230

2. ATP sulfurylase (ATPSL_h), EC 2.7.7.4
   Adenosine 5-triphosphate + Sulfate + H+, proton => Diphosphate, Pyrophosphate + Adenosine 5-phosphosulfate  (chloroplast)
   Genes: ATws_4_3G31900 or ATws_4_4G20310 or ATws_4_5G42660

3. SO3 reductase (SO3R_h), EC 1.8.7.1
   7 H+, proton + Sulfite + 6 Reduced ferredoxin => 3 H2O, water + 6 Oxidized ferredoxin + Hydrosulfide  (chloroplast)
   Genes: ATws_4_5G13410

Genes: ATws_4_1G55480, ATws_4_4G14630, ATws_4_4G29230, ATws_4_3G31900, ATws_4_4G20310, ATws_4_5G42660, ATws_4_5G13410